Porphyrin and chlorophyll metabolism in Streptococcus suis (strain GZ1)
Subsystem of Path2Models BMID000000142704, a genome-scale metabolic model of Streptococcus suis (strain GZ1). It holds 4 reactions and 3 genes.
The model assigns no subsystems; reactions are grouped by the KEGG pathway of their KEGG reaction, so a group may be only a fragment of its pathway. Arrows are two-way because the pipeline did not curate directions.

1. Bilirubin beta-diglucuronide glucuronosohydrolase (MNXR59751_i), EC 1.-.-.-, 3.2.1.31
   bis(beta-glucosyluronate)bilirubin + 2 H2O + 3 AH2 ⇌ 2 D-glucopyranuronate + 3 an oxidized electron acceptor + D-Urobilinogen  (intracellular)
   Genes: SSGZ1_1023
   KEGG R04979

2. L-glutamate:tRNA(Glu) ligase (AMP-forming) (MNXR48752_i), EC 6.1.1.17, 6.1.1.24
   ATP + L-glutamate + tRNA(Glu) ⇌ diphosphate(3-) + AMP + L-glutamyl-tRNA(Glu)  (intracellular)
   Genes: SSGZ1_1839
   KEGG R05578

3. coproporphyrinogen-III:S-adenosyl-L-methionine oxidoreductase(decarboxylating) (MNXR1273_i), EC 1.3.99.22
   2 CO(2) + 2 5'-deoxyadenosine + protoporphyrinogen(2-) + 2 L-methionine zwitterion ⇌ 2 S-adenosyl-L-methionine + coproporphyrinogen III(4-)  (intracellular)
   Genes: SSGZ1_1277
   KEGG R06895

4. Coproporphyrinogen:oxygen oxidoreductase(decarboxylating) (MNXR1272_i), EC 1.3.3.3
   2 H(+) + dioxygen + coproporphyrinogen III(4-) ⇌ 2 CO(2) + 2 H2O + protoporphyrinogen(2-)  (intracellular)
   Genes: SSGZ1_1277
   KEGG R03220

Genes: SSGZ1_1277, SSGZ1_1023, SSGZ1_1839